# Fatty acid metabolism - Acetobacter tropicalis
KEGG pathway ato01212
Organism: Acetobacter tropicalis (Prokaryotes > Bacteria > Alphaproteobacteria > Acetobacter)
Derived from the reference map by orthology, which does not show that the pathway is active here.
Class: Pathway map

Fatty acid biosynthesis, elongation (module M00083, complete in this genome)
1) Acetyl-[acyl-carrier protein] + Malonyl-[acyl-carrier protein] => Acetoacetyl-[acp]. Acetyl-[acyl-carrier protein] + Malonyl-[acyl-carrier protein] <=> Acetoacetyl-[acp] + CO2 + Acyl-carrier protein (R04355, EC 2.3.1.179). Catalysed by 3-oxoacyl-[acyl-carrier-protein] synthase II: fabF (CIW82_12770).
2) Acetoacetyl-[acp] => (3R)-3-Hydroxybutanoyl-[acyl-carrier protein]. (3R)-3-Hydroxybutanoyl-[acyl-carrier protein] + NADP+ <=> Acetoacetyl-[acp] + NADPH + H+ (R04533, EC 1.1.1.100). Catalysed by 3-oxoacyl-[acyl-carrier protein] reductase: CIW82_02415, CIW82_03010, CIW82_05350, CIW82_10155, fabG (CIW82_12780).
3) (3R)-3-Hydroxybutanoyl-[acyl-carrier protein] => But-2-enoyl-[acyl-carrier protein]. (3R)-3-Hydroxybutanoyl-[acyl-carrier protein] <=> But-2-enoyl-[acyl-carrier protein] + H2O (R04428, EC 4.2.1.59). Catalysed by 3-hydroxyacyl-[acyl-carrier-protein] dehydratase: fabZ (CIW82_17095).
4) But-2-enoyl-[acyl-carrier protein] => Butyryl-[acp]. Butyryl-[acp] + NAD+ <=> But-2-enoyl-[acyl-carrier protein] + NADH + H+ (R04429, EC 1.3.1.9). Catalysed by enoyl-[acyl-carrier protein] reductase I: CIW82_12635; enoyl-[acyl-carrier protein] reductase II: CIW82_12515. Alternatively: Butyryl-[acp] + NADP+ <=> But-2-enoyl-[acyl-carrier protein] + NADPH + H+ (R04430, EC 1.3.1.10). Catalysed by enoyl-[acyl-carrier protein] reductase I: CIW82_12635.
5) Butyryl-[acp] + Malonyl-[acyl-carrier protein] => 3-Oxohexanoyl-[acp]. Butyryl-[acp] + Malonyl-[acyl-carrier protein] <=> 3-Oxohexanoyl-[acp] + CO2 + Acyl-carrier protein (R04952, EC 2.3.1.179). Catalysed by 3-oxoacyl-[acyl-carrier-protein] synthase II: fabF.
6) 3-Oxohexanoyl-[acp] => (3R)-3-Hydroxyhexanoyl-[acyl-carrier protein]. (3R)-3-Hydroxyhexanoyl-[acyl-carrier protein] + NADP+ <=> 3-Oxohexanoyl-[acp] + NADPH + H+ (R04953, EC 1.1.1.100). Catalysed by 3-oxoacyl-[acyl-carrier protein] reductase: CIW82_02415, CIW82_03010, CIW82_05350, CIW82_10155, fabG.
7) (3R)-3-Hydroxyhexanoyl-[acyl-carrier protein] => trans-Hex-2-enoyl-[acp]. (3R)-3-Hydroxyhexanoyl-[acyl-carrier protein] <=> trans-Hex-2-enoyl-[acp] + H2O (R04954, EC 4.2.1.59). Catalysed by 3-hydroxyacyl-[acyl-carrier-protein] dehydratase: fabZ.
8) trans-Hex-2-enoyl-[acp] => Hexanoyl-[acp]. Hexanoyl-[acp] + NAD+ <=> trans-Hex-2-enoyl-[acp] + NADH + H+ (R04955, EC 1.3.1.9). Catalysed by enoyl-[acyl-carrier protein] reductase I: CIW82_12635; enoyl-[acyl-carrier protein] reductase II: CIW82_12515. Alternatively: Hexanoyl-[acp] + NADP+ <=> trans-Hex-2-enoyl-[acp] + NADPH + H+ (R04956, EC 1.3.1.10). Catalysed by enoyl-[acyl-carrier protein] reductase I: CIW82_12635.
9) Hexanoyl-[acp] + Malonyl-[acyl-carrier protein] => 3-Oxooctanoyl-[acp]. Hexanoyl-[acp] + Malonyl-[acyl-carrier protein] <=> 3-Oxooctanoyl-[acp] + CO2 + Acyl-carrier protein (R04957, EC 2.3.1.179). Catalysed by 3-oxoacyl-[acyl-carrier-protein] synthase II: fabF.
10) 3-Oxooctanoyl-[acp] => (3R)-3-Hydroxyoctanoyl-[acyl-carrier protein]. (3R)-3-Hydroxyoctanoyl-[acyl-carrier protein] + NADP+ <=> 3-Oxooctanoyl-[acp] + NADPH + H+ (R04536, EC 1.1.1.100). Catalysed by 3-oxoacyl-[acyl-carrier protein] reductase: CIW82_02415, CIW82_03010, CIW82_05350, CIW82_10155, fabG.
11) (3R)-3-Hydroxyoctanoyl-[acyl-carrier protein] => trans-Oct-2-enoyl-[acp]. (3R)-3-Hydroxyoctanoyl-[acyl-carrier protein] <=> trans-Oct-2-enoyl-[acp] + H2O (R04537, EC 4.2.1.59). Catalysed by 3-hydroxyacyl-[acyl-carrier-protein] dehydratase: fabZ.
12) trans-Oct-2-enoyl-[acp] => Octanoyl-[acp]. Octanoyl-[acp] + NAD+ <=> trans-Oct-2-enoyl-[acp] + NADH + H+ (R04958, EC 1.3.1.9). Catalysed by enoyl-[acyl-carrier protein] reductase I: CIW82_12635; enoyl-[acyl-carrier protein] reductase II: CIW82_12515. Alternatively: Octanoyl-[acp] + NADP+ <=> trans-Oct-2-enoyl-[acp] + NADPH + H+ (R04959, EC 1.3.1.10). Catalysed by enoyl-[acyl-carrier protein] reductase I: CIW82_12635.
13) Octanoyl-[acp] + Malonyl-[acyl-carrier protein] => 3-Oxodecanoyl-[acp]. Octanoyl-[acp] + Malonyl-[acyl-carrier protein] <=> 3-Oxodecanoyl-[acp] + CO2 + Acyl-carrier protein (R04960, EC 2.3.1.179). Catalysed by 3-oxoacyl-[acyl-carrier-protein] synthase II: fabF.
14) 3-Oxodecanoyl-[acp] => (3R)-3-Hydroxydecanoyl-[acyl-carrier protein]. (3R)-3-Hydroxydecanoyl-[acyl-carrier protein] + NADP+ <=> 3-Oxodecanoyl-[acp] + NADPH (R04534, EC 1.1.1.100). Catalysed by 3-oxoacyl-[acyl-carrier protein] reductase: CIW82_02415, CIW82_03010, CIW82_05350, CIW82_10155, fabG.
15) (3R)-3-Hydroxydecanoyl-[acyl-carrier protein] => trans-Dec-2-enoyl-[acp]. (3R)-3-Hydroxydecanoyl-[acyl-carrier protein] <=> trans-Dec-2-enoyl-[acp] + H2O (R04535, EC 4.2.1.59). Catalysed by 3-hydroxyacyl-[acyl-carrier-protein] dehydratase: fabZ.
16) trans-Dec-2-enoyl-[acp] => Decanoyl-[acp]. Decanoyl-[acp] + NAD+ <=> trans-Dec-2-enoyl-[acp] + NADH + H+ (R04961, EC 1.3.1.9). Catalysed by enoyl-[acyl-carrier protein] reductase I: CIW82_12635; enoyl-[acyl-carrier protein] reductase II: CIW82_12515. Alternatively: Decanoyl-[acp] + NADP+ <=> trans-Dec-2-enoyl-[acp] + NADPH + H+ (R04962, EC 1.3.1.10). Catalysed by enoyl-[acyl-carrier protein] reductase I: CIW82_12635.
17) Decanoyl-[acp] + Malonyl-[acyl-carrier protein] => 3-Oxododecanoyl-[acp]. Decanoyl-[acp] + Malonyl-[acyl-carrier protein] <=> 3-Oxododecanoyl-[acp] + CO2 + Acyl-carrier protein (R04963, EC 2.3.1.179). Catalysed by 3-oxoacyl-[acyl-carrier-protein] synthase II: fabF.
18) 3-Oxododecanoyl-[acp] => (3R)-3-Hydroxydodecanoyl-[acyl-carrier protein]. (3R)-3-Hydroxydodecanoyl-[acyl-carrier protein] + NADP+ <=> 3-Oxododecanoyl-[acp] + NADPH + H+ (R04964, EC 1.1.1.100). Catalysed by 3-oxoacyl-[acyl-carrier protein] reductase: CIW82_02415, CIW82_03010, CIW82_05350, CIW82_10155, fabG.
19) (3R)-3-Hydroxydodecanoyl-[acyl-carrier protein] => trans-Dodec-2-enoyl-[acp]. (3R)-3-Hydroxydodecanoyl-[acyl-carrier protein] <=> trans-Dodec-2-enoyl-[acp] + H2O (R04965, EC 4.2.1.59). Catalysed by 3-hydroxyacyl-[acyl-carrier-protein] dehydratase: fabZ.
20) trans-Dodec-2-enoyl-[acp] => Dodecanoyl-[acyl-carrier protein]. Dodecanoyl-[acyl-carrier protein] + NAD+ <=> trans-Dodec-2-enoyl-[acp] + NADH + H+ (R04724, EC 1.3.1.9). Catalysed by enoyl-[acyl-carrier protein] reductase I: CIW82_12635; enoyl-[acyl-carrier protein] reductase II: CIW82_12515. Alternatively: Dodecanoyl-[acyl-carrier protein] + NADP+ <=> trans-Dodec-2-enoyl-[acp] + NADPH + H+ (R04725, EC 1.3.1.10). Catalysed by enoyl-[acyl-carrier protein] reductase I: CIW82_12635.
21) Dodecanoyl-[acyl-carrier protein] + Malonyl-[acyl-carrier protein] => 3-Oxotetradecanoyl-[acp]. Dodecanoyl-[acyl-carrier protein] + Malonyl-[acyl-carrier protein] <=> 3-Oxotetradecanoyl-[acp] + CO2 + Acyl-carrier protein (R04726, EC 2.3.1.179). Catalysed by 3-oxoacyl-[acyl-carrier-protein] synthase II: fabF.
22) 3-Oxotetradecanoyl-[acp] => (3R)-3-Hydroxytetradecanoyl-[acyl-carrier protein]. (3R)-3-Hydroxytetradecanoyl-[acyl-carrier protein] + NADP+ <=> 3-Oxotetradecanoyl-[acp] + NADPH + H+ (R04566, EC 1.1.1.100). Catalysed by 3-oxoacyl-[acyl-carrier protein] reductase: CIW82_02415, CIW82_03010, CIW82_05350, CIW82_10155, fabG.
23) (3R)-3-Hydroxytetradecanoyl-[acyl-carrier protein] => trans-Tetradec-2-enoyl-[acp]. (3R)-3-Hydroxytetradecanoyl-[acyl-carrier protein] <=> trans-Tetradec-2-enoyl-[acp] + H2O (R04568, EC 4.2.1.59). Catalysed by 3-hydroxyacyl-[acyl-carrier-protein] dehydratase: fabZ.
24) trans-Tetradec-2-enoyl-[acp] => Tetradecanoyl-[acp]. Tetradecanoyl-[acp] + NAD+ <=> trans-Tetradec-2-enoyl-[acp] + NADH + H+ (R04966, EC 1.3.1.9). Catalysed by enoyl-[acyl-carrier protein] reductase I: CIW82_12635; enoyl-[acyl-carrier protein] reductase II: CIW82_12515. Alternatively: Tetradecanoyl-[acp] + NADP+ <=> trans-Tetradec-2-enoyl-[acp] + NADPH + H+ (R04967, EC 1.3.1.10). Catalysed by enoyl-[acyl-carrier protein] reductase I: CIW82_12635.
25) Tetradecanoyl-[acp] + Malonyl-[acyl-carrier protein] => 3-Oxohexadecanoyl-[acp]. Tetradecanoyl-[acp] + Malonyl-[acyl-carrier protein] <=> 3-Oxohexadecanoyl-[acp] + CO2 + Acyl-carrier protein (R04968, EC 2.3.1.179). Catalysed by 3-oxoacyl-[acyl-carrier-protein] synthase II: fabF.
26) 3-Oxohexadecanoyl-[acp] => (3R)-3-Hydroxypalmitoyl-[acyl-carrier protein]. (3R)-3-Hydroxypalmitoyl-[acyl-carrier protein] + NADP+ <=> 3-Oxohexadecanoyl-[acp] + NADPH + H+ (R04543, EC 1.1.1.100). Catalysed by 3-oxoacyl-[acyl-carrier protein] reductase: CIW82_02415, CIW82_03010, CIW82_05350, CIW82_10155, fabG.
27) (3R)-3-Hydroxypalmitoyl-[acyl-carrier protein] => trans-Hexadec-2-enoyl-[acp]. (3R)-3-Hydroxypalmitoyl-[acyl-carrier protein] <=> trans-Hexadec-2-enoyl-[acp] + H2O (R04544, EC 4.2.1.59). Catalysed by 3-hydroxyacyl-[acyl-carrier-protein] dehydratase: fabZ.
28) trans-Hexadec-2-enoyl-[acp] => Hexadecanoyl-[acp]. Hexadecanoyl-[acp] + NAD+ <=> trans-Hexadec-2-enoyl-[acp] + NADH + H+ (R04969, EC 1.3.1.9). Catalysed by enoyl-[acyl-carrier protein] reductase I: CIW82_12635; enoyl-[acyl-carrier protein] reductase II: CIW82_12515. Alternatively: Hexadecanoyl-[acp] + NADP+ <=> trans-Hexadec-2-enoyl-[acp] + NADPH + H+ (R04970, EC 1.3.1.10). Catalysed by enoyl-[acyl-carrier protein] reductase I: CIW82_12635.

Fatty acid biosynthesis, initiation (module M00082, complete in this genome)
1) Acetyl-CoA => Malonyl-CoA. ATP + Acetyl-CoA + HCO3- <=> ADP + Orthophosphate + Malonyl-CoA (R00742, EC 6.4.1.2). Catalysed by acetyl-CoA carboxylase, biotin carboxylase subunit: accC (CIW82_05780), accC (CIW82_15055); acetyl-CoA carboxylase carboxyl transferase subunit alpha: CIW82_10760; acetyl-CoA carboxylase carboxyl transferase subunit beta: CIW82_03625; acetyl-CoA carboxylase biotin carboxyl carrier protein: accB (CIW82_05785), accB (CIW82_15050).
2) Malonyl-CoA => Malonyl-[acyl-carrier protein]. Malonyl-CoA + Acyl-carrier protein <=> CoA + Malonyl-[acyl-carrier protein] (R01626, EC 2.3.1.39). Catalysed by [acyl-carrier-protein] S-malonyltransferase: fabD (CIW82_12785).
3) From the substrate of step 1: Acetyl-CoA => Acetyl-[acyl-carrier protein]. Reaction R01624. No gene is listed for this step.
4) Acetyl-[acyl-carrier protein] + Malonyl-[acyl-carrier protein] => Acetoacetyl-[acp]. Reaction R04355 (fabF), as in step 1 of module M00083.
- Alternative to steps 3-4: Acetyl-CoA + Malonyl-[acyl-carrier protein] => Acetoacetyl-[acp]. Acetyl-CoA + Malonyl-[acyl-carrier protein] <=> Acetoacetyl-[acp] + CoA + CO2 (R10707, EC 2.3.1.180). Catalysed by 3-oxoacyl-[acyl-carrier-protein] synthase III: CIW82_16310.

Further reactions
- (S)-3-Hydroxyhexadecanoyl-CoA <=> 3-Oxopalmitoyl-CoA. (S)-3-Hydroxyhexadecanoyl-CoA + NAD+ <=> 3-Oxopalmitoyl-CoA + NADH + H+ (R04737, EC 1.1.1.35). Catalysed by 3-hydroxyacyl-CoA dehydrogenase: CIW82_00235, CIW82_05225.
- (S)-3-Hydroxytetradecanoyl-CoA <=> 3-Oxotetradecanoyl-CoA. (S)-3-Hydroxytetradecanoyl-CoA + NAD+ <=> 3-Oxotetradecanoyl-CoA + NADH (R04739, EC 1.1.1.35). Catalysed by 3-hydroxyacyl-CoA dehydrogenase: CIW82_00235, CIW82_05225.
- (S)-3-Hydroxydodecanoyl-CoA <=> 3-Oxododecanoyl-CoA. (S)-3-Hydroxydodecanoyl-CoA + NAD+ <=> 3-Oxododecanoyl-CoA + NADH + H+ (R04741, EC 1.1.1.35). Catalysed by 3-hydroxyacyl-CoA dehydrogenase: CIW82_00235, CIW82_05225.
- (S)-Hydroxydecanoyl-CoA <=> 3-Oxodecanoyl-CoA. (S)-Hydroxydecanoyl-CoA + NAD+ <=> 3-Oxodecanoyl-CoA + NADH + H+ (R04743, EC 1.1.1.35). Catalysed by 3-hydroxyacyl-CoA dehydrogenase: CIW82_00235, CIW82_05225.
- (S)-3-Hydroxyoctanoyl-CoA <=> 3-Oxooctanoyl-CoA. (S)-3-Hydroxyoctanoyl-CoA + NAD+ <=> 3-Oxooctanoyl-CoA + NADH + H+ (R04745, EC 1.1.1.35). Catalysed by 3-hydroxyacyl-CoA dehydrogenase: CIW82_00235, CIW82_05225.
- (S)-Hydroxyhexanoyl-CoA <=> 3-Oxohexanoyl-CoA. (S)-Hydroxyhexanoyl-CoA + NAD+ <=> 3-Oxohexanoyl-CoA + NADH + H+ (R04748, EC 1.1.1.35). Catalysed by 3-hydroxyacyl-CoA dehydrogenase: CIW82_00235, CIW82_05225.
- 3-Oxohexanoyl-CoA <=> Butanoyl-CoA + Acetyl-CoA. Acetyl-CoA + Butanoyl-CoA <=> CoA + 3-Oxohexanoyl-CoA (R01177, EC 2.3.1.9). Catalysed by acetyl-CoA C-acetyltransferase: CIW82_00215.
- (S)-3-Hydroxybutanoyl-CoA <=> Acetoacetyl-CoA. (S)-3-Hydroxybutanoyl-CoA + NAD+ <=> Acetoacetyl-CoA + NADH + H+ (R01975, EC 1.1.1.35). Catalysed by 3-hydroxyacyl-CoA dehydrogenase: CIW82_00235, CIW82_05225.
- Acetoacetyl-CoA <=> Acetyl-CoA. 2 Acetyl-CoA <=> CoA + Acetoacetyl-CoA (R00238, EC 2.3.1.9). Catalysed by acetyl-CoA C-acetyltransferase: CIW82_00215.
- Hexadecanoyl-[acp] => 3-Oxostearoyl-[acp]. Hexadecanoyl-[acp] + Malonyl-[acyl-carrier protein] <=> 3-Oxostearoyl-[acp] + Acyl-carrier protein + CO2 (R07762, EC 2.3.1.179). Catalysed by 3-oxoacyl-[acyl-carrier-protein] synthase II: fabF.
- 3-Oxostearoyl-[acp] => (3R)-3-Hydroxyoctadecanoyl-[acyl-carrier protein]. 3-Oxostearoyl-[acp] + NADPH + H+ <=> (3R)-3-Hydroxyoctadecanoyl-[acyl-carrier protein] + NADP+ (R07763, EC 1.1.1.100). Catalysed by 3-oxoacyl-[acyl-carrier protein] reductase: CIW82_02415, CIW82_03010, CIW82_05350, CIW82_10155, fabG.
- (3R)-3-Hydroxyoctadecanoyl-[acyl-carrier protein] => (2E)-Octadecenoyl-[acp]. (3R)-3-Hydroxyoctadecanoyl-[acyl-carrier protein] <=> (2E)-Octadecenoyl-[acp] + H2O (R07764, EC 2.3.1.-, 4.2.1.-). Catalysed by 3-hydroxyacyl-[acyl-carrier-protein] dehydratase: fabZ.
- (2E)-Octadecenoyl-[acp] => Octadecanoyl-[acyl-carrier protein]. (2E)-Octadecenoyl-[acp] + NADH + H+ <=> Octadecanoyl-[acyl-carrier protein] + NAD+ (R07765, EC 1.3.1.9). Catalysed by enoyl-[acyl-carrier protein] reductase I: CIW82_12635; enoyl-[acyl-carrier protein] reductase II: CIW82_12515.

Modules complete in this genome
- Fatty acid biosynthesis, initiation (M00082)
- Fatty acid biosynthesis, elongation (M00083)
